Cofactor and Prosthetic Group Biosynthesis in an organism or community that the file does not name
Subsystem of E. coli iJR904 (bioasp/meneco-pp), a genome-scale metabolic model of an organism or community that the file does not name. It holds 115 reactions.
The model file names no subsystems; reactions are grouped by the subsystem or pathway that their identifiers have in BiGG, VMH, KEGG or MetaCyc, so a group may be only a fragment of its pathway.

- Chorismate + gln-L -> glu-L + 4-amino-4-deoxychorismate in the cytosol. 4-amino-4-deoxychorismate synthase (EC 2.6.1.85), no gene assigned.
- 4-amino-4-deoxychorismate -> Pyruvate + H+ + 4-Aminobenzoate in the cytosol. 4-aminobenzoate synthase (EC 4.1.3.38), no gene assigned.
- 4-Aminobenzoate + 6-hydroxymethyl-dihydropterin pyrophosphate -> H+ + Diphosphate + Dihydropteroate in the cytosol. Dihydropteroate synthase (EC 2.5.1.15), no gene assigned.
- ATP C10H12N5O13P3 + Dihydropteroate + glu-L -> ADP C10H12N5O10P2 + 7,8-Dihydrofolate + Phosphate in the cytosol. Dihydrofolate synthase (EC 6.3.2.12, 6.3.2.17), no gene assigned.
- 7,8-Dihydrofolate + H+ + Nicotinamide adenine dinucleotide phosphate - reduced <-> Nicotinamide adenine dinucleotide phosphate + 5,6,7,8-Tetrahydrofolate in the cytosol. Dihydrofolate reductase (EC 1.5.1.3), no gene assigned.
- Glyceraldehyde 3-phosphate + H+ + Pyruvate -> CO2 + 1-deoxy-D-xylulose 5-phosphate in the cytosol. 1-deoxy-D-xylulose 5-phosphate synthase (EC 2.2.1.7), no gene assigned.
- 1-deoxy-D-xylulose 5-phosphate + H+ + Nicotinamide adenine dinucleotide phosphate - reduced -> Nicotinamide adenine dinucleotide phosphate + 2-C-methyl-D-erythritol 4-phosphate in the cytosol. 1-deoxy-D-xylulose reductoisomerase (EC 1.1.1.267), no gene assigned.
- 2-C-methyl-D-erythritol 4-phosphate + CTP C9H12N3O14P3 + H+ -> 4-(cytidine 5'-diphospho)-2-C-methyl-D-erythritol + Diphosphate in the cytosol. 2-C-methyl-D-erythritol 4-phosphate cytidylyltransferase (EC 2.7.7.60), no gene assigned.
- 4-(cytidine 5'-diphospho)-2-C-methyl-D-erythritol + ATP C10H12N5O13P3 -> ADP C10H12N5O10P2 + H+ + 2-phospho-4-(cytidine 5'-diphospho)-2-C-methyl-D-erythritol in the cytosol. 4-(cytidine 5'-diphospho)-2-C-methyl-D-erythritol kinase (EC 2.7.1.148), no gene assigned.
- 2-phospho-4-(cytidine 5'-diphospho)-2-C-methyl-D-erythritol -> CMP C9H12N3O8P + 2-C-methyl-D-erythritol 2,4-cyclodiphosphate in the cytosol. 2-C-methyl-D-erythritol 2,4-cyclodiphosphate synthase (EC 4.6.1.12), no gene assigned.
- 1-deoxy-D-xylulose 5-phosphate + Nicotinamide adenine dinucleotide + O-Phospho-4-hydroxy-L-threonine -> CO2 + H+ + 2 H2O + Phosphate + Pyridoxine 5'-phosphate + Nicotinamide adenine dinucleotide - reduced in the cytosol. Pyridoxine 5'-phosphate synthase, no gene assigned.
- H2O + Pyridoxine 5'-phosphate -> Pyridoxine + Phosphate in the cytosol. Pyridoxine 5-phosphate phosphatase (EC 3.1.3.74), no gene assigned.
- ATP C10H12N5O13P3 + Pyridoxine -> ADP C10H12N5O10P2 + H+ + Pyridoxine 5'-phosphate in the cytosol. Pyridoxine kinase (EC 2.7.1.35), no gene assigned.
- ATP C10H12N5O13P3 + cys-L + glu-L -> ADP C10H12N5O10P2 + H+ + Gamma-L-Glutamyl-L-cysteine + Phosphate in the cytosol. Gamma-glutamylcysteine synthetase (EC 6.3.2.2), no gene assigned.
- ATP C10H12N5O13P3 + Gamma-L-Glutamyl-L-cysteine + Glycine -> Reduced glutathione + ADP C10H12N5O10P2 + H+ + Phosphate in the cytosol. Glutathione synthetase (EC 6.3.2.3), no gene assigned.
- Oxidized glutathione + H+ + Nicotinamide adenine dinucleotide phosphate - reduced <-> 2 Reduced glutathione + Nicotinamide adenine dinucleotide phosphate in the cytosol. Glutathione oxidoreductase (EC 1.8.1.7), no gene assigned.
- ATP C10H12N5O13P3 + glu-L + TRNA (Glu) -> Diphosphate + AMP C10H12N5O7P + L-Glutamyl-tRNA(Glu) in the cytosol. Glutamyl-tRNA synthetase (EC 6.1.1, 6.1.1.17, 6.1.1.24), no gene assigned.
- L-Glutamyl-tRNA(Glu) + H+ + Nicotinamide adenine dinucleotide phosphate - reduced -> L-Glutamate 1-semialdehyde + Nicotinamide adenine dinucleotide phosphate + TRNA (Glu) in the cytosol. Glutamyl-tRNA reductase (EC 1.2.1.70), no gene assigned.
- glu-L + 2-Oxo-3-hydroxy-4-phosphobutanoate <-> 2-Oxoglutarate + O-Phospho-4-hydroxy-L-threonine in the cytosol. O-Phospho-4-hydroxy-L-threonine:2-oxoglutarate aminotransferase (EC 2.6.1.52), no gene assigned.
- 2-Oxoglutarate + H+ + Thiamine diphosphate -> CO2 + Succinate semialdehyde-thiamin diphosphate anion in the cytosol. 2-oxoglutarate decarboxylase (EC 4.1.1.71), no gene assigned.
- Isochorismate + Succinate semialdehyde-thiamin diphosphate anion -> Pyruvate + Thiamine diphosphate + 2-Succinyl-6-hydroxy-2,4-cyclohexadiene-1-carboxylate in the cytosol. 2-succinyl-6-hydroxy-2,4-cyclohexadiene 1-carboxylate synthase, no gene assigned.
- 2-Succinyl-6-hydroxy-2,4-cyclohexadiene-1-carboxylate -> O-Succinylbenzoate + H2O in the cytosol. O-succinylbenzoate-CoA synthase (EC 4.2.1.113), no gene assigned.
- ATP C10H12N5O13P3 + Coenzyme A + O-Succinylbenzoate -> O-Succinylbenzoyl-CoA + Diphosphate + AMP C10H12N5O7P in the cytosol. O-succinylbenzoate-CoA ligase (EC 6.2.1.26), no gene assigned.
- H2O + O-Phospho-4-hydroxy-L-threonine -> 4-Hydroxy-L-threonine + Phosphate in the cytosol. 4-Hydroxy-L-threonine synthase (EC 4.2.3, 4.2.3.1), no gene assigned.
- 5-amino-1-(5-phospho-D-ribosyl)imidazole + H2O -> 4 H+ + 4-Amino-2-methyl-5-phosphomethylpyrimidine + 2 Formate in the cytosol. 4-amino-2-methyl-5-phosphomethylpyrimidine synthetase, no gene assigned.
- 4-Amino-2-methyl-5-phosphomethylpyrimidine + ATP C10H12N5O13P3 -> ADP C10H12N5O10P2 + 2-Methyl-4-amino-5-hydroxymethylpyrimidine diphosphate in the cytosol. Phosphomethylpyrimidine kinase (EC 2.7.4.7), no gene assigned.
- 2-Methyl-4-amino-5-hydroxymethylpyrimidine diphosphate + 4-Methyl-5-(2-phosphoethyl)-thiazole + H+ -> Thiamin monophosphate + Diphosphate in the cytosol. Thiamine-phosphate diphosphorylase (EC 2.5.1.3), no gene assigned.
- asp-L + H+ -> CO2 + ala-B in the cytosol. Aspartate 1-decarboxylase (EC 4.1.1.11, 4.1.1.15), no gene assigned.
- ala-B + ATP C10H12N5O13P3 + (R)-Pantoate -> H+ + Diphosphate + AMP C10H12N5O7P + (R)-Pantothenate in the cytosol. Pantothenate synthase (EC 6.3.2.1), no gene assigned.
- ATP C10H12N5O13P3 + (R)-Pantothenate -> ADP C10H12N5O10P2 + H+ + D-4'-Phosphopantothenate in the cytosol. Pantothenate kinase (EC 2.7.1.33), no gene assigned.
- D-4'-Phosphopantothenate + CTP C9H12N3O14P3 + cys-L -> H+ + N-((R)-4-Phosphopantothenoyl)-L-cysteine + Diphosphate + CMP C9H12N3O8P in the cytosol. Phosphopantothenate-cysteine ligase (EC 6.3.2.5), no gene assigned.
- N-((R)-4-Phosphopantothenoyl)-L-cysteine + H+ -> CO2 + Pantetheine 4'-phosphate in the cytosol. Phosphopantothenoylcysteine decarboxylase (EC 4.1.1.36), no gene assigned.
- ATP C10H12N5O13P3 + H+ + Pantetheine 4'-phosphate -> Dephospho-CoA + Diphosphate in the cytosol. Pantetheine-phosphate adenylyltransferase (EC 2.7.7.3), no gene assigned.
- ATP C10H12N5O13P3 + Dephospho-CoA -> ADP C10H12N5O10P2 + H+ + Coenzyme A in the cytosol. Dephospho-CoA kinase (EC 2.7.1.24), no gene assigned.
- asp-L + Ubiquinone-8 -> Iminoaspartate + Ubiquinol-8 in the cytosol. L-aspartate oxidase, no gene assigned.
- Dihydroxyacetone phosphate + Iminoaspartate -> H+ + 2 H2O + Quinolinate + Phosphate in the cytosol. Quinolinate synthase (EC 2.5.1.72), no gene assigned.
- asp-L + Menaquinone 8 -> Menaquinol 8 + Iminoaspartate in the cytosol. L-aspartate oxidase, no gene assigned.
- asp-L + Fumarate -> Succinate + Iminoaspartate in the cytosol. L-aspartate oxidase (EC 1.5.99), no gene assigned.
- asp-L + O2 -> Hydrogen peroxide + Iminoaspartate in the cytosol. L-aspartate oxidase (EC 1.4.3.16), no gene assigned.
- D-biotin d-sulfoxide + H+ + Nicotinamide adenine dinucleotide - reduced -> H2O + Biotin + Nicotinamide adenine dinucleotide in the cytosol. Biotin sulfoxide reductase, no gene assigned.
- cys-L + Dethiobiotin <-> 2 H+ + ala-L + Biotin in the cytosol. Biotin synthase (ala-L producing), no gene assigned.
- ala-L + Pyridoxal 5'-phosphate -> Pyruvate + Pyridoxamine 5'-phosphate in the cytosol. Alanine transaminase, no gene assigned.
- H2O + Pyridoxamine 5'-phosphate -> Pyridoxamine + Phosphate in the cytosol. Hypothetical enyme (EC 3.1.3.74), no gene assigned.
- ATP C10H12N5O13P3 + Pyridoxamine -> Pyridoxamine 5'-phosphate + ADP C10H12N5O10P2 + H+ in the cytosol. Pyridoxamine kinase (EC 2.7.1.35), no gene assigned.
- H2O + O2 + Pyridoxamine 5'-phosphate -> Hydrogen peroxide + Pyridoxal 5'-phosphate + Ammonium in the cytosol. Pyridoxamine 5'-phosphate oxidase (EC 1.4.3.5), no gene assigned.
- ala-D + Pyridoxal 5'-phosphate -> Pyruvate + Pyridoxamine 5'-phosphate in the cytosol. D-alanine transaminase, no gene assigned.
- H2O + Pyridoxal 5'-phosphate -> Pyridoxal + Phosphate in the cytosol. Pyridoxal 5-phosphate phosphatase (EC 3.1.3.74), no gene assigned.
- ATP C10H12N5O13P3 + Pyridoxal -> ADP C10H12N5O10P2 + H+ + Pyridoxal 5'-phosphate in the cytosol. Pyridoxal kinase (EC 2.7.1.35), no gene assigned.
- ala-L + H+ + Pimeloyl-CoA <-> CO2 + Coenzyme A + 8-Amino-7-oxononanoate in the cytosol. 8-amino-7-oxononanoate synthase (EC 2.3.1.47), no gene assigned.
- 8-Amino-7-oxononanoate + S-Adenosyl-L-methionine <-> 7,8-Diaminononanoate + S-Adenosyl-4-methylthio-2-oxobutanoate in the cytosol. Adenosylmethionine-8-amino-7-oxononanoate transaminase (EC 2.6.1.62), no gene assigned.
- D-biotin d-sulfoxide + H+ + Nicotinamide adenine dinucleotide phosphate - reduced -> Nicotinamide adenine dinucleotide phosphate + H2O + Biotin in the cytosol. Biotin sulfoxide reductase (EC 1.-.-.-), no gene assigned.
- ATP C10H12N5O13P3 + Cobinamide + H2O <-> Adenosyl cobinamide + Diphosphate + Phosphate in the cytosol. Cobinamide adenyltransferase, no gene assigned.
- Adenosyl cobinamide + ATP C10H12N5O13P3 -> ADP C10H12N5O10P2 + H+ + Adenosyl cobinamide phosphate in the cytosol. Adenosyl cobinamide kinase (EC 2.7.1.156), no gene assigned.
- ATP C10H12N5O13P3 + Cob(I)alamin + H2O <-> Adenosylcobalamin + Diphosphate + Phosphate in the cytosol. Cob(I)alamin adenosyltransferase (EC 2.5.1.17), no gene assigned.
- Chorismate -> Pyruvate + 4-Hydroxybenzoate in the cytosol. Chorismate pyruvate lyase (EC 4.1.3.40), no gene assigned.
- 4-Hydroxybenzoate + All-trans-Octaprenyl diphosphate -> 3-Octaprenyl-4-hydroxybenzoate + Diphosphate in the cytosol. Hydroxybenzoate octaprenyltransferase (EC 2.5.1.39), no gene assigned.
- 3-Octaprenyl-4-hydroxybenzoate + H+ -> CO2 + 2-Octaprenylphenol in the cytosol. Octaprenyl-hydroxybenzoate decarboxylase (EC 4.1.1.98), no gene assigned.
- 2-Octaprenylphenol + 0.5 O2 -> 2-Octaprenyl-6-hydroxyphenol in the cytosol. 2-Octaprenylphenol hydroxylase, no gene assigned.
- 2-Octaprenyl-6-hydroxyphenol + S-Adenosyl-L-methionine -> H+ + 2-Octaprenyl-6-methoxyphenol + S-Adenosyl-L-homocysteine in the cytosol. 2-octaprenyl-6-hydroxyphenol methylase (EC 2.1.1.222), no gene assigned.
- 2-Octaprenyl-6-methoxyphenol + 0.5 O2 -> 2-Octaprenyl-6-methoxy-1,4-benzoquinol in the cytosol. 2-octaprenyl-6-methoxyphenol hydroxylase, no gene assigned.
- 2-Octaprenyl-6-methoxy-1,4-benzoquinol + S-Adenosyl-L-methionine -> H+ + 2-Octaprenyl-3-methyl-6-methoxy- 1,4-benzoquinol + S-Adenosyl-L-homocysteine in the cytosol. 2-Octaprenyl-6-methoxy-benzoquinol methylase (EC 2.1.1.201), no gene assigned.
- 2-Octaprenyl-3-methyl-6-methoxy- 1,4-benzoquinol + 0.5 O2 -> 2-Octaprenyl-3-methyl-5-hydroxy-6-methoxy-1,4-benzoquinol in the cytosol. 2-Octaprenyl-3-methyl-6-methoxy-1,4-benzoquinol hydroxylase, no gene assigned.
- 2-Octaprenyl-3-methyl-5-hydroxy-6-methoxy-1,4-benzoquinol + S-Adenosyl-L-methionine -> H+ + Ubiquinol-8 + S-Adenosyl-L-homocysteine in the cytosol. 3-Dimethylubiquinonol 3-methyltransferase (EC 2.1.1.64), no gene assigned.
- ru5p-D -> H+ + 3,4-dihydroxy-2-butanone 4-phosphate + Formate in the cytosol. 3,4-Dihydroxy-2-butanone-4-phosphate synthase (EC 4.1.99.12), no gene assigned.
- 4-(1-D-Ribitylamino)-5-aminouracil + 3,4-dihydroxy-2-butanone 4-phosphate -> 6,7-Dimethyl-8-(1-D-ribityl)lumazine + 2 H2O + Phosphate in the cytosol. Riboflavin synthase (EC 2.5.1.78, 2.5.1.9), no gene assigned.
- 2 6,7-Dimethyl-8-(1-D-ribityl)lumazine -> 4-(1-D-Ribitylamino)-5-aminouracil + Riboflavin C17H20N4O6 in the cytosol. Riboflavin synthase (EC 2.5.1.9), no gene assigned.
- ATP C10H12N5O13P3 + Riboflavin C17H20N4O6 -> ADP C10H12N5O10P2 + H+ + FMN C17H19N4O9P in the cytosol. Riboflavin kinase (EC 2.7.1.26), no gene assigned.
- ATP C10H12N5O13P3 + FMN C17H19N4O9P + H+ -> Diphosphate + Flavin adenine dinucleotide oxidized in the cytosol. FMN adenylyltransferase (EC 2.7.7.2), no gene assigned.
- 1-hydroxy-2-methyl-2-(E)-butenyl 4-diphosphate + H+ + Nicotinamide adenine dinucleotide - reduced -> Dimethylallyl diphosphate + H2O + Nicotinamide adenine dinucleotide in the cytosol. 1-hydroxy-2-methyl-2-(E)-butenyl 4-diphosphate reductase (dmpp) (EC 1.17.1.2), no gene assigned.
- Dimethylallyl diphosphate + Isopentenyl diphosphate -> Diphosphate + Geranyl diphosphate in the cytosol. Dimethylallyltranstransferase (EC 2.5.1.1), no gene assigned.
- Geranyl diphosphate + Isopentenyl diphosphate -> Farnesyl diphosphate + Diphosphate in the cytosol. Geranyltranstransferase (EC 2.5.1.10), no gene assigned.
- Farnesyl diphosphate + H2O + Protoheme C34H30FeN4O4 -> Diphosphate + Heme O C49H56FeN4O5 in the cytosol. Heme O synthase (EC 2.5.1.-), no gene assigned.
- Farnesyl diphosphate + 5 Isopentenyl diphosphate -> All-trans-Octaprenyl diphosphate + 5 Diphosphate in the cytosol. Octaprenyl pyrophosphate synthase (EC 2.5.1.90), no gene assigned.
- 1,4-Dihydroxy-2-naphthoate + All-trans-Octaprenyl diphosphate -> CO2 + H+ + Diphosphate + 2-Demethylmenaquinone 8 in the cytosol. 1,4-dihydroxy-2-naphthoate octaprenyltransferase, no gene assigned.
- Farnesyl diphosphate + 8 Isopentenyl diphosphate -> Undecaprenyl diphosphate + 8 Diphosphate in the cytosol. Undecaprenyl diphosphate synthase (EC 2.5.1, 2.5.1.31, 2.5.1.), no gene assigned.
- ATP C10H12N5O13P3 + 1-deoxy-D-xylulose -> ADP C10H12N5O10P2 + H+ + 1-deoxy-D-xylulose 5-phosphate in the cytosol. 1-Deoxy-D-xylulose kinase (EC 2.7.1), no gene assigned.
- D-Erythrose 4-phosphate + H2O + Nicotinamide adenine dinucleotide <-> 2 H+ + 4-Phospho-D-erythronate + Nicotinamide adenine dinucleotide - reduced in the cytosol. Erythrose 4-phosphate dehydrogenase (EC 1.2.1.72), no gene assigned.
- 4-Phospho-D-erythronate + Nicotinamide adenine dinucleotide <-> 2-Oxo-3-hydroxy-4-phosphobutanoate + H+ + Nicotinamide adenine dinucleotide - reduced in the cytosol. Erythronate 4-phosphate (4per) dehydrogenase (EC 1.1.1.290), no gene assigned.
- GTP C10H12N5O14P3 + H2O -> 2-Amino-4-hydroxy-6-(erythro-1,2,3-trihydroxypropyl)dihydropteridine triphosphate + Formate in the cytosol. GTP cyclohydrolase I (EC 3.5.4.16), no gene assigned.
- 2-Amino-4-hydroxy-6-(erythro-1,2,3-trihydroxypropyl)dihydropteridine triphosphate + H2O -> Dihydroneopterin monophosphate + H+ + Diphosphate in the cytosol. Dihydroneopterin triphosphate pyrophosphatase (EC 3.6.1.67), no gene assigned.
- Dihydroneopterin monophosphate + H2O -> Phosphate + Dihydroneopterin in the cytosol. Dihydroneopterin monophosphate dephosphorylase (EC 3.6.1, 3.6.1.-), no gene assigned.
- GTP C10H12N5O14P3 + 3 H2O -> 2,5-Diamino-6-(ribosylamino)-4-(3H)-pyrimidinone 5'-phosphate + 2 H+ + Diphosphate + Formate in the cytosol. GTP cyclohydrolase II (25drapp) (EC 3.5.4.25), no gene assigned.
- 2,5-Diamino-6-(ribosylamino)-4-(3H)-pyrimidinone 5'-phosphate + H2O + H+ -> 5-Amino-6-(5'-phosphoribosylamino)uracil + Ammonium in the cytosol. Diaminohydroxyphosphoribosylaminopryrimidine deaminase (25drapp) (EC 3.5.4.26), no gene assigned.
- 5-Amino-6-(5'-phosphoribosylamino)uracil + H+ + Nicotinamide adenine dinucleotide phosphate - reduced -> Nicotinamide adenine dinucleotide phosphate + 5-Amino-6-(5'-phosphoribitylamino)uracil in the cytosol. 5-amino-6-(5-phosphoribosylamino)uracil reductase (EC 1.1.1.193), no gene assigned.
- 5-Amino-6-(5'-phosphoribitylamino)uracil + H2O -> 4-(1-D-Ribitylamino)-5-aminouracil + Phosphate in the cytosol. Pyrimidine phosphatase (EC 3.1.3.-, 3.1.3.104), no gene assigned.
- 4-Methyl-5-(2-hydroxyethyl)-thiazole + ATP C10H12N5O13P3 -> ADP C10H12N5O10P2 + H+ + 4-Methyl-5-(2-phosphoethyl)-thiazole in the cytosol. Hydroxyethylthiazole kinase (EC 2.7.1.50), no gene assigned.
- 6-hydroxymethyl dihydropterin + ATP C10H12N5O13P3 -> H+ + AMP C10H12N5O7P + 6-hydroxymethyl-dihydropterin pyrophosphate in the cytosol. 6-hydroxymethyl-dihydropterin pyrophosphokinase (EC 2.7.6.3), no gene assigned.
- H2O + Isochorismate -> Pyruvate + 2,3-Dihydro-2,3-dihydroxybenzoate in the cytosol. Isochorismatase (EC 3.3.2.1), no gene assigned.
- 2,3-Dihydro-2,3-dihydroxybenzoate + Nicotinamide adenine dinucleotide <-> H+ + 2,3-Dihydroxybenzoate + Nicotinamide adenine dinucleotide - reduced in the cytosol. 2,3-dihydro-2,3-dihydroxybenzoate dehydrogenase (EC 1.3.1.28), no gene assigned.
- 2,3-Dihydroxybenzoate + ATP C10H12N5O13P3 <-> Diphosphate + (2,3-Dihydroxybenzoyl)adenylate in the cytosol. 2,3-dihydroxybenzoate adenylate synthase (EC 2.7.7.58), no gene assigned.
- 3 (2,3-Dihydroxybenzoyl)adenylate + 3 L-seryl-AMP -> 6 H+ + Enterochelin + 6 AMP C10H12N5O7P in the cytosol. Enterochelin synthase, no gene assigned.
- 1-hydroxy-2-methyl-2-(E)-butenyl 4-diphosphate + H+ + Nicotinamide adenine dinucleotide - reduced -> H2O + Isopentenyl diphosphate + Nicotinamide adenine dinucleotide in the cytosol. 1-hydroxy-2-methyl-2-(E)-butenyl 4-diphosphate reductase (ipdp) (EC 1.17.1.2), no gene assigned.
- 3-Methyl-2-oxobutanoate + H2O + 5,10-Methylenetetrahydrofolate -> 5,6,7,8-Tetrahydrofolate + 2-Dehydropantoate in the cytosol. 3-methyl-2-oxobutanoate hydroxymethyltransferase (EC 2.1.2.11), no gene assigned.
- 2-Dehydropantoate + H+ + Nicotinamide adenine dinucleotide phosphate - reduced -> Nicotinamide adenine dinucleotide phosphate + (R)-Pantoate in the cytosol. 2-dehydropantoate 2-reductase (EC 1.1.1.169), no gene assigned.
- H2O + Nicotinamide adenine dinucleotide -> NMN C11H14N2O8P + 2 H+ + AMP C10H12N5O7P in the cytosol. NAD diphosphatase (EC 3.6.1.22, 3.6.1.9), no gene assigned.
- ATP C10H12N5O13P3 + H+ + NMN C11H14N2O8P -> Diphosphate + Nicotinamide adenine dinucleotide in the cytosol. Nicotinamide-nucleotide adenylyltransferase (EC 2.7.7.1, 2.7.7.18), no gene assigned.
- H2O + NMN C11H14N2O8P -> Ammonium + Nicotinate D-ribonucleotide in the cytosol. Nicotinamide-nucleotide amidase (EC 3.5.1.42), no gene assigned.
- 5,6-Dimethylbenzimidazole + Nicotinate D-ribonucleotide -> H+ + Nicotinate + N1-(5-Phospho-alpha-D-ribosyl)-5,6-dimethylbenzimidazole in the cytosol. Nicotinate-nucleotide dimethylbenzimidazole phosphoribosyltransferase (EC 2.4.2.21), no gene assigned.
- N1-(5-Phospho-alpha-D-ribosyl)-5,6-dimethylbenzimidazole + H2O -> N1-(alpha-D-ribosyl)-5,6-dimethylbenzimidazole + Phosphate in the cytosol. Alpha-ribazole 5-phosphate phosphatase (EC 3.1.3.73), no gene assigned.
- ATP C10H12N5O13P3 + H2O + Nicotinate + 5-Phospho-alpha-D-ribose 1-diphosphate -> ADP C10H12N5O10P2 + Diphosphate + Phosphate + Nicotinate D-ribonucleotide in the cytosol. Nicotinic acid mononucleotide pyrophosphorylase (EC 6.3.4.21), no gene assigned.
- H2O + NMN C11H14N2O8P -> H+ + Alpha-D-Ribose 5-phosphate + Nicotinamide in the cytosol. NMN nucleosidase (EC 3.2.2.14), no gene assigned.
- H2O + Nicotinamide -> Nicotinate + Ammonium in the cytosol. Nicotinamidase (EC 3.5.1.19), no gene assigned.
- ATP C10H12N5O13P3 + Nicotinamide adenine dinucleotide -> ADP C10H12N5O10P2 + Nicotinamide adenine dinucleotide phosphate + H+ in the cytosol. NAD kinase (EC 2.7.1.23), no gene assigned.
- H2O + Nicotinamide adenine dinucleotide phosphate -> Phosphate + Nicotinamide adenine dinucleotide in the cytosol. NADP phosphatase (EC 3.1.3.-, 3.1.3.1, 3.1.3.2), no gene assigned.
- ATP C10H12N5O13P3 + Deamino-NAD+ + Ammonium -> H+ + Diphosphate + Nicotinamide adenine dinucleotide + AMP C10H12N5O7P in the cytosol. NAD synthase (nh3) (EC 6.3.1.5, 6.3.5.1), no gene assigned.
- 2 5-Amino-4-oxopentanoate -> H+ + 2 H2O + Porphobilinogen in the cytosol. Porphobilinogen synthase (EC 4.2.1.24), no gene assigned.
- ATP C10H12N5O13P3 + H+ + ser-L <-> L-seryl-AMP + Diphosphate in the cytosol. (L-seryl)adenylate synthase, no gene assigned.
- Hydroxymethylbilane -> Uroporphyrinogen III + H2O in the cytosol. Uroporphyrinogen-III synthase (EC 4.2.1.75), no gene assigned.
- 2 S-Adenosyl-L-methionine + Uroporphyrinogen III -> H+ + Dihydrosirohydrochlorin + 2 S-Adenosyl-L-homocysteine in the cytosol. Uroporphyrinogen methyltransferase (EC 2.1.1.107), no gene assigned.
- Dihydrosirohydrochlorin + Nicotinamide adenine dinucleotide -> H+ + Sirohydrochlorin + Nicotinamide adenine dinucleotide - reduced in the cytosol. Sirohydrochlorin dehydrogenase (NAD) (EC 1.3.1.76), no gene assigned.
- Fe2+ + Sirohydrochlorin -> 3 H+ + Siroheme C42H36FeN4O16 in the cytosol. Sirohydrochlorin ferrochelatase (EC 4.99.1.4), no gene assigned.
- 4 H+ + Uroporphyrinogen III -> Coproporphyrinogen III + 4 CO2 in the cytosol. Uroporphyrinogen decarboxylase (uroporphyrinogen III) (EC 4.1.1.37), no gene assigned.
- Coproporphyrinogen III + 2 H+ + O2 -> 2 CO2 + 2 H2O + Protoporphyrinogen IX in the cytosol. Coproporphyrinogen oxidase (O2 required) (EC 1.3.3.3), no gene assigned.
- 1.5 O2 + Protoporphyrinogen IX -> 3 H2O + Protoporphyrin in the cytosol. Protoporphyrinogen oxidase (aerobic) (EC 1.3.3.4), no gene assigned.
- Fe2+ + Protoporphyrin -> 2 H+ + Protoheme C34H30FeN4O4 in the cytosol. Ferrochelatase (EC 4.99.1.1), no gene assigned.